L-proline degradation I in an organism or community that the file does not name
Subsystem of C_acetobutylicum (DriesClose/Validation-PaRMMoSaHN), a genome-scale metabolic model of an organism or community that the file does not name. It holds 8 reactions and 2 genes.

- H2O + NAD + L-Glutamate5-semialdehyde -> 2 H+ + L-Glutamate + NADH in the cytosol. L-Glutamate 5-semialdehyde:NAD+ oxidoreductase (EC 1.2.1.88, 1.5.1.12), encoded by BCPNCO_18690.
- L-Glutamate5-semialdehyde -> H2O + H+ + 1-Pyrroline-5-carboxylate in the cytosol. L-glutamate 5-semialdehyde dehydratase (spontaneous), no gene assigned.
- 2 H2O + NAD + 1-Pyrroline-5-carboxylate -> H+ + L-Glutamate + NADH in the cytosol. (S)-1-pyrroline-5-carboxylate:NAD+ oxidoreductase (EC 1.2.1.88, 1.5.1.12), encoded by BCPNCO_18690.
- 2 H2O + NADP + 1-Pyrroline-5-carboxylate -> H+ + L-Glutamate + NADPH in the cytosol. (S)-1-pyrroline-5-carboxylate:NADP+ oxidoreductase (EC 1.2.1.88, 1.5.1.12), encoded by BCPNCO_18690.
- 2 H2O + NAD + 3-Hydroxy-L-1-pyrroline-5-carboxylate <-> H+ + NADH + 4-Hydroxy-L-glutamate in the cytosol. L-1-Pyrroline-3-hydroxy-5-carboxylate:NAD+ oxidoreductase (EC 1.2.1.88, 1.5.1.12), encoded by BCPNCO_18690.
- 2 H2O + NADP + 3-Hydroxy-L-1-pyrroline-5-carboxylate <-> H+ + NADPH + 4-Hydroxy-L-glutamate in the cytosol. L-1-Pyrroline-3-hydroxy-5-carboxylate:NADP+ oxidoreductase (EC 1.2.1.88, 1.5.1.12), encoded by BCPNCO_18690.
- 2 H+ + NADH + 4-Hydroxy-L-glutamate <-> H2O + NAD + L-4-Hydroxyglutamatesemialdehyde in the cytosol. L-erythro-4-Hydroxyglutamate:NAD+ oxidoreductase (EC 1.2.1.88, 1.5.1.12), encoded by BCPNCO_18690.
- L-Proline + Ubiquinone-8 -> H+ + 1-Pyrroline-5-carboxylate + Ubiquinol-8 in the cytosol. proline oxidase (EC 1.5.1.2), encoded by BCPNCO_16625.